One subsystem of Ligilactobacillus_salivarius_MAG_01_testmultiplegenomes (TheMEMOLab/SalmonMicrobialGenomeAtlas_SMGA), a genome-scale metabolic model of Ligilactobacillus salivarius: 3 reactions and 4 genes.
The model file names no subsystems; reactions are grouped by the subsystem or pathway that their identifiers have in BiGG, VMH, KEGG or MetaCyc, so a group may be only a fragment of its pathway.

- L-Alanine ⇌ D-Alanine in the cytosol. alanine racemase (EC 5.1.1.1), encoded by Ligilactobacillus_salivarius_MAG_01__testmultiplegenomes.RAST.CDS.1367 or Ligilactobacillus_salivarius_MAG_01__testmultiplegenomes.RAST.CDS.639.
- 2-Oxoglutarate + D-Alanine ⇌ Pyruvate + D-Glutamate in the cytosol. D Alanine 2 oxoglutarate aminotransferase (EC 2.6.1.21), encoded by Ligilactobacillus_salivarius_MAG_01__testmultiplegenomes.RAST.CDS.184.
- ATP + 2 D-Alanine → H+ + ADP + Phosphate + D-Alanyl-D-alanine in the cytosol. D alanine D alanine ligase ADP forming (EC 6.3.2.4), encoded by Ligilactobacillus_salivarius_MAG_01__testmultiplegenomes.RAST.CDS.618.

Subsystem: D-Alanine metabolism